Nicotinate and nicotinamide metabolism in an organism or community that the file does not name
Subsystem of Model Exported from COBRA Toolbox (emilpaulitz/PCM), a genome-scale metabolic model of an organism or community that the file does not name. It holds 12 reactions and 2 genes.

- O2, oxygen + Aspartate -> Hydrogen peroxide + iminoaspartate in the chloroplast. L-aspartate:oxygen oxidoreductase (EC 1.4.3.16), encoded by ATAre_1_5G22470.
- NAD+ + NADPH <-> NADH + NADP+ in the chloroplast. NADPH:NAD+ oxidoreductase (EC 1.6.1.1, 1.6.1.2, 1.6.1.3), no gene assigned.
- H2O, water + NAD+ -> Adenosine 5-monophosphate + 2 H+, proton + Nicotinamide D-ribonucleotide in the chloroplast. NAD+ phosphohydrolase (EC 3.6.1.22, 3.6.1.9), encoded by At5g20070. Imported from aragem model, gpr from Uniprot
- H2O, water + H+, proton + Nicotinamide -> Ammonia + Nicotinate in the chloroplast. nicotinamide amidohydrolase (EC 3.5.1.19), no gene assigned. Evidence and GPR from Uniprot or BRENDA
- H2O, water + Adenosine 5-triphosphate + 5-Phosphoribosyl 1-pyrophosphate + Nicotinate -> Adenosine 5-diphosphate + Orthophosphate + Diphosphate, Pyrophosphate + H+, proton + Nicotinic acid ribonucleotide in the chloroplast. 5-phospho-alpha-D-ribose 1-diphosphate:nicotinate ligase (ADP, diphosphate-forming) (EC 6.3.4.21), no gene assigned. Evidence and GPR from Uniprot or BRENDA
- Adenosine 5-triphosphate + H+, proton + Nicotinamide D-ribonucleotide -> NAD+ + Diphosphate, Pyrophosphate in the chloroplast. ATP:nicotinamide-nucleotide adenylyltransferase (EC 2.7.7.1, 2.7.7.18), no gene assigned. Evidence and GPR from Uniprot or BRENDA
- Adenosine 5-triphosphate + H+, proton + Nicotinic acid ribonucleotide -> Diphosphate, Pyrophosphate + Deamino-NAD+ in the chloroplast. ATP:nicotinamide-nucleotide adenylyltransferase (EC 2.7.7.1, 2.7.7.18), no gene assigned. Evidence and GPR from Uniprot or BRENDA
- H2O, water + Deamino-NAD+ -> Adenosine 5-monophosphate + 2 H+, proton + Nicotinic acid ribonucleotide in the chloroplast. deamino-NAD+ nucleotidohydrolase (EC 3.6.1.22, 3.6.1.9), encoded by At5g20070. Imported from aragem model, gpr from Uniprot
- Adenosine 5-triphosphate + Ammonia + Deamino-NAD+ -> NAD+ + Diphosphate, Pyrophosphate + Adenosine 5-monophosphate + H+, proton in the chloroplast. deamido-NAD+:ammonia ligase (AMP-forming) (EC 6.3.1.5, 6.3.5.1), no gene assigned. Evidence and GPR from Uniprot or BRENDA
- H2O, water + Adenosine 5-triphosphate + Glutamine + Deamino-NAD+ -> NAD+ + Diphosphate, Pyrophosphate + Adenosine 5-monophosphate + Glutamate + H+, proton in the chloroplast. deamido-NAD+:L-glutamine amido-ligase (AMP-forming) (EC 6.3.5.1), no gene assigned. Evidence and GPR from Uniprot or BRENDA
- H2O, water + NADP+ -> NAD+ + Orthophosphate in the chloroplast. NADP+ 2'-phosphohydrolase (EC 3.1.3.108), no gene assigned. Evidence and GPR from Uniprot or BRENDA
- H2O, water + NAD+ + Succinate semialdehyde -> NADH + H+, proton + Succinate in the chloroplast. succinate-semialdehyde:NAD+ oxidoreductase (EC 1.2.1.16, 1.2.1.24), no gene assigned. Evidence and GPR from Uniprot or BRENDA